acetylene degradation in an organism or community that the file does not name
Subsystem of 180_genome (pavan-kumar-s/community_modelling), a genome-scale metabolic model of an organism or community that the file does not name. It holds 21 reactions and 7 genes.

- ATP + Acetate ⇌ ADP + Acetylphosphate in the cytosol. ATP:acetate phosphotransferase (EC 2.7.2.15, 2.7.2.1), encoded by NODE_1_1378078_1376882.
- Phosphate + Acetyl-CoA ⇌ CoA + Acetylphosphate in the cytosol. acetyl-CoA:phosphate acetyltransferase (EC 2.3.1.8), encoded by NODE_1_1379173_1378187.
- NAD + Ethanol ⇌ H+ + NADH + Acetaldehyde in the cytosol. Ethanol:NAD+ oxidoreductase (EC 1.1.1.1), encoded by NODE_1_1233356_1230774.
- NAD + CoA + Acetaldehyde ⇌ H+ + NADH + Acetyl-CoA in the cytosol. acetaldehyde:NAD+ oxidoreductase (CoA-acetylating) (EC 1.2.1.10), encoded by NODE_1_1233356_1230774.
- NAD + Glycerol ⇌ H+ + NADH + D-Glyceraldehyde in the cytosol. Glycerol:NAD+ oxidoreductase (EC 1.1.1.1), encoded by NODE_1_1233356_1230774 or NODE_1_853957_853154.
- NAD + CoA + Butanal ⇌ H+ + NADH + Butyryl-CoA in the cytosol. butanal:NAD+ oxidoreductase (CoA-acylating) (EC 1.2.1.57), encoded by NODE_1_1233389_1230780.
- NAD + Retinol ⇌ H+ + NADH + Retinal in the cytosol. Retinol:NAD+ oxidoreductase (EC 1.1.1.1), encoded by NODE_1_1233356_1230774 or NODE_1_83723_84520.
- H+ + NADH + Propanal ⇌ NAD + Optal in the cytosol. Propane-1,3-diol:NAD+ 1-oxidoreductase (EC 1.1.1.1), encoded by NODE_1_1233356_1230774 or NODE_1_1749470_1748298.
- NAD + 2-phenylethanol ⇌ H+ + NADH + alpha-Tolualdehyde in the cytosol. Phenylethylalcohol:NAD+ oxidoreductase (EC 1.1.1.1), encoded by NODE_1_1233356_1230774.
- NAD + Tyrosol ⇌ H+ + NADH + 4-Hydroxyphenylacetaldehyde in the cytosol. 4-Hydroxyphenylethanol:NAD+ oxidoreductase (EC 1.1.1.1), encoded by NODE_1_1233356_1230774.
- NAD + 5beta-Cholestane-3alpha,7alpha,26-triol ⇌ H+ + NADH + 3alpha,7alpha-Dihydroxy-5beta-cholestan-26-al in the cytosol. rxn03282 (EC 1.1.1.1), encoded by NODE_1_1233356_1230774.
- NAD + 3,4-Dihydroxyphenylethyleneglycol ⇌ H+ + NADH + 3,4-Dihydroxymandelaldehyde in the cytosol. 3,4-Dihydroxyphenylethyleneglycol:NAD+ oxidoreductase (EC 1.1.1.1), encoded by NODE_1_1233356_1230774.
- NAD + Isoamyl alcohol ⇌ H+ + NADH + 3-Methylbutanal in the cytosol. 3-Methylbutanol:NAD(P) oxidoreductase (EC 1.1.1.1), encoded by NODE_1_1233356_1230774.
- NAD + 1-Naphthalenemethanol ⇌ H+ + NADH + 1-Naphthaldehyde in the cytosol. 1-hydroxymethylnaphthalene:NAD+ oxidoreductase (EC 1.1.1.1), encoded by NODE_1_1233356_1230774.
- NAD + (2-Naphthyl)methanol ⇌ H+ + NADH + 2-Naphthaldehyde in the cytosol. (2-naphthyl)methanol:NAD+ oxidoreductase (EC 1.1.1.1), encoded by NODE_1_1233356_1230774.
- H+ + NADH + Chloral hydrate → H2O + NAD + Trichloroethanol in the cytosol. Trichloroethanol:NAD+ oxidoreductase (EC 1.1.1.1), encoded by NODE_1_1233356_1230774.
- H+ + NADH + Aldophosphamide ⇌ NAD + Alcophosphamide in the cytosol. alcophosphamide:NAD+ oxidoreductase (EC 1.1.1.1), encoded by NODE_1_1233356_1230774.
- NAD + 2-Phenyl-1,3-propanediol monocarbamate ⇌ H+ + NADH + 3-Carbamoyl-2-phenylpropionaldehyde in the cytosol. 2-phenyl-1,3-propanediol monocarbamate:NAD+ oxidoreductase (EC 1.1.1.1), encoded by NODE_1_1233356_1230774.
- NAD + 4-Hydroxy-5-phenyltetrahydro-1,3-oxazin-2-one ⇌ H+ + NADH + 5-Phenyl-1,3-oxazinane-2,4-dione in the cytosol. 4-hydroxy-5-phenyltetrahydro-1,3-oxazin-2-one:NAD+ oxidoreductase (EC 1.1.1.1), encoded by NODE_1_1233356_1230774.
- NAD + trans-3-Chloro-2-propene-1-ol ⇌ H+ + NADH + 3-Chloroallyl aldehyde in the cytosol. trans-3-Chloro-2-propene-1-ol:NAD+ oxidoreductase (EC 1.1.1.1), encoded by NODE_1_1233356_1230774.
- NAD + cis-3-Chloro-2-propene-1-ol ⇌ H+ + NADH + cis-3-Chloroallyl aldehyde in the cytosol. cis-3-Chloro-2-propene-1-ol:NAD+ oxidoreductase (EC 1.1.1.1), encoded by NODE_1_1233356_1230774.

Genes: NODE_1_1233356_1230774, NODE_1_1379173_1378187, NODE_1_1378078_1376882, NODE_1_853957_853154, NODE_1_1233389_1230780, NODE_1_83723_84520, NODE_1_1749470_1748298